One subsystem of Path2Models BMID000000140781, a genome-scale metabolic model of Desulfobacterium autotrophicum (strain ATCC 43914 / DSM 3382 / HRM2): 30 reactions and 79 genes.
The model assigns no subsystems; reactions are grouped by the KEGG pathway of their KEGG reaction, so a group may be only a fragment of its pathway. Arrows are two-way because the pipeline did not curate directions.

reaction | equation | compartment | EC | gene rule | PMID
isocitrate hydro-lyase (cis-aconitate-forming) | H2O + cis-aconitate(3-) ⇌ isocitrate(3-) | intracellular | 4.2.1.3 | HRM2_10610 | -
citrate hydro-lyase (cis-aconitate-forming) | H2O + cis-aconitate(3-) ⇌ citrate | intracellular | 4.2.1.3, 4.2.1.4 | HRM2_10610 or MetaCyc_GHLR_1061_MONOMER | -
acetyl-CoA:oxaloacetate C-acetyltransferase (thioester-hydrolysing) | H2O + acetyl-CoA(4-) + oxaloacetate ⇌ H(+) + CoA + citrate | intracellular | 2.3.3.1, 2.3.3.3, 4.1.3.7 | HRM2_02710 or HRM2_38500 or HRM2_41050 or MetaCyc_GHLR_271_MONOMER or MetaCyc_GHLR_880_MONOMER or MetaCyc_GHLR_3848_MONOMER or MetaCyc_GHLR_4103_MONOMER | -
Acetyl-CoA:acetyl-CoA C-acetyltransferase | CoA + acetoacetyl-CoA(4-) ⇌ 2 acetyl-CoA(4-) | intracellular | 2.3.1.16, 2.3.1.9 | HRM2_07720 or HRM2_10040 or HRM2_36610 or HRM2_45290 | -
(3S)-3-carboxy-3-hydroxypropanoyl-CoA glyoxylate-lyase (acetyl-CoA-forming) | acetyl-CoA(4-) + glyoxylate ⇌ (S)-malyl-CoA | intracellular | 4.1.3.24 | - | -
(S)-Malate:CoA ligase (ADP-forming) | CoA + ATP + (S)-malate ⇌ (S)-malyl-CoA + ADP + phosphate | intracellular | 6.2.1.9 | MetaCyc_GHLR_3243_MONOMER | -
acetyl-CoA:glyoxylate C-acetyltransferase (thioester-hydrolysing, carboxymethyl-forming) | H2O + acetyl-CoA(4-) + glyoxylate ⇌ H(+) + CoA + (S)-malate | intracellular | 2.3.3.9, 4.1.3.2 | - | -
(S)-malate:NAD+ oxidoreductase | H(+) + NADH(2-) + oxaloacetate ⇌ NAD(+) + (S)-malate | intracellular | 1.1.1.299, 1.1.1.37, 1.1.1.38 | - | -
D-Glycerate:NAD+ 2-oxidoreductase | H(+) + NADH(2-) + 3-hydroxypyruvate ⇌ D-glycerate + NAD(+) | intracellular | 1.1.1.26, 1.1.1.29, 1.1.1.79, 1.1.1.81 | HRM2_40640 or HRM2_20310 | -
D-Glycerate:NADP+ 2-oxidoreductase | H(+) + 3-hydroxypyruvate + NADPH ⇌ D-glycerate + NADP(+) | intracellular | 1.1.1.79, 1.1.1.81, 1.1.1.92 | HRM2_40640 or HRM2_20310 or MetaCyc_GHLR_4062_MONOMER | -
glycolate:NADP+ oxidoreductase | H(+) + NADPH + glyoxylate ⇌ glycolate + NADP(+) | intracellular | 1.1.1.26, 1.1.1.79 | HRM2_08480 or HRM2_08490 or HRM2_18570 or HRM2_20310 or HRM2_28270 or HRM2_28280 | -
Glycolate:oxygen 2-oxidoreductase | hydrogen peroxide + glyoxylate ⇌ glycolate + dioxygen | intracellular | 1.1.3.-, 1.1.3.15 | HRM2_08480 or HRM2_08490 or HRM2_18570 or HRM2_28270 or HRM2_28280 or HRM2_20310 | -
Glycolate:NAD+ oxidoreductase | H(+) + NADH(2-) + glyoxylate ⇌ glycolate + NAD(+) | intracellular | 1.1.1.26, 1.1.1.29, 1.1.1.79 | HRM2_20310 or HRM2_08480 or HRM2_08490 or HRM2_18570 or HRM2_28270 or HRM2_28280 | -
glycolaldehyde:NAD+ oxidoreductase | H2O + glycolaldehyde + NAD(+) ⇌ 2 H(+) + NADH(2-) + glycolate | intracellular | 1.2.1.21 | HRM2_03640 | -
2-Phosphoglycolate phosphohydrolase | H2O + 2-phosphonatoglycolate(3-) ⇌ glycolate + phosphate | intracellular | 3.1.3.18 | HRM2_09000 or HRM2_44240 or MetaCyc_GHLR_900_MONOMER or MetaCyc_GHLR_4421_MONOMER | -
glycolate:acceptor 2-oxidoreductase | AH2 + glyoxylate ⇌ glycolate + an oxidized electron acceptor | intracellular | 1.1.99.14 | HRM2_08480 or HRM2_08490 or HRM2_18570 or HRM2_20310 or HRM2_28270 or HRM2_28280 | -
Formate:NAD+ oxidoreductase | formate + NAD(+) ⇌ NADH(2-) + CO(2) | intracellular | 1.2.1.2 | HRM2_01610 or HRM2_03430 or HRM2_03440 or HRM2_11880 or HRM2_14370 or HRM2_16870 or HRM2_16890 or HRM2_22740 or HRM2_40970 or HRM2_40980 or HRM2_47140 or HRM2_47150 or HRM2_26590 or MetaCyc_GHLR_343_MONOMER or MetaCyc_GHLR_344_MONOMER or MetaCyc_GHLR_345_MONOMER or MetaCyc_GHLR_1187_MONOMER or MetaCyc_GHLR_1188_MONOMER or MetaCyc_GHLR_1436_MONOMER or MetaCyc_GHLR_1437_MONOMER or MetaCyc_GHLR_1687_MONOMER or MetaCyc_GHLR_1689_MONOMER or MetaCyc_GHLR_2207_MONOMER or MetaCyc_GHLR_2273_MONOMER or MetaCyc_GHLR_4095_MONOMER or MetaCyc_GHLR_4096_MONOMER or MetaCyc_GHLR_4711_MONOMER or MetaCyc_GHLR_4712_MONOMER | -
glycine synthase | glycine + (6S)-5,6,7,8-tetrahydrofolate + NAD(+) ⇌ NADH(2-) + CO(2) + NH4(+) + (6R)-5,10-methylenetetrahydrofolate | intracellular | 1.4.4.2, 1.8.1.4, 2.1.2.10 | HRM2_24990 or HRM2_25000 or HRM2_46020 or MetaCyc_GHLR_2500_MONOMER | -
5,10-Methylenetetrahydrofolate:glycine hydroxymethyltransferase | (6R)-5,10-methylenetetrahydrofolate + H2O + glycine ⇌ L-serine + (6S)-5,6,7,8-tetrahydrofolate | intracellular | 2.1.2.1 | HRM2_31300 or HRM2_25000 or HRM2_46020 or MetaCyc_GHLR_3128_MONOMER | -
L-Serine:glyoxylate aminotransferase | L-serine + glyoxylate ⇌ glycine + 3-hydroxypyruvate | intracellular | 2.6.1.45 | HRM2_08190 or HRM2_31300 or MetaCyc_GHLR_819_MONOMER | -
Glycine:2-oxoglutarate aminotransferase | 2-oxoglutarate + glycine ⇌ glyoxylate + L-glutamate | intracellular | 2.6.1.4, 2.6.1.44 | HRM2_08190 | -
L-Glutamate:ammonia ligase (ADP-forming) | H(+) + L-glutamine zwitterion + ADP + phosphate ⇌ NH4(+) + ATP + L-glutamate | intracellular | 6.3.1.2 | HRM2_06820 or HRM2_45740 or MetaCyc_GHLR_682_MONOMER or MetaCyc_GHLR_4571_MONOMER | -
L-glutamate:ferredoxin oxidoreductase (transaminating) | 2 H(+) + 2 reduced ferredoxin + 2-oxoglutarate + L-glutamine zwitterion ⇌ 2 oxidized ferredoxin + 2 L-glutamate | intracellular | 1.4.7.1 | MetaCyc_GHLR_3982_MONOMER | -
N-Formyl-L-glutamate amidohydrolase | formate + L-glutamate ⇌ N-formyl-L-glutamate(2-) + H2O | intracellular | 3.5.1.68 | - | -
Formamide amidohydrolase | formamide + H2O ⇌ NH4(+) + formate | intracellular | 3.5.1.49 | MetaCyc_GHLR_3953_MONOMER | -
10-Formyltetrahydrofolate amidohydrolase | H2O + 10-formyltetrahydrofolate(2-) ⇌ H(+) + formate + (6S)-5,6,7,8-tetrahydrofolate | intracellular | 3.5.1.10 | - | -
D-Ribulose 1,5-bisphosphate oxygenase | 2 H(+) + 3-phospho-D-glycerate + 2-phosphonatoglycolate(3-) ⇌ D-ribulose 1,5-bisphosphate(4-) + dioxygen | intracellular | 4.1.1.-, 4.1.1.39 | HRM2_45330 | -
hydrogen-peroxide:hydrogen-peroxide oxidoreductase | 2 H2O + dioxygen ⇌ 2 hydrogen peroxide | intracellular | 1.11.1.21, 1.11.1.6 | MetaCyc_GHLR_137_MONOMER or MetaCyc_GHLR_644_MONOMER | -
(R)-Methylmalonyl-CoA CoA-carbonylmutase | succinyl-CoA(5-) ⇌ (R)-methylmalonyl-CoA(5-) | intracellular | 5.4.99.2 | HRM2_10030 or HRM2_32470 | -
(3R)-3-Hydroxybutanoyl-CoA hydro-lyase | H2O + crotonoyl-CoA(4-) ⇌ (R)-3-hydroxybutanoyl-CoA(4-) | intracellular | 1.1.1.36, 4.2.1.55 | HRM2_23920 or MetaCyc_GHLR_445_MONOMER or MetaCyc_GHLR_2391_MONOMER or MetaCyc_GHLR_3890_MONOMER or MetaCyc_GHLR_4161_MONOMER | -

Subsystem: Glyoxylate and dicarboxylate metabolism